Organism: Mus musculus
Category: Metabolite Pathway / Metabolic
Propagated by homology from SMP0037630

Description
A triglyceride (TG, triacylglycerol, TAG, or triacylglyceride) is an ester derived from glycerol and three fatty acids. Triglycerides are the main constituents of body fat in humans and other animals, as well as vegetable fat. They are also present in the blood to enable the bidirectional transference of adipose fat and blood glucose from the liver, and are a major component of human skin oils (Wikipedia). De novo biosynthesis of triglycerides is also known as the phosphatidic acid pathway, and it is mainly associated with the liver and adipose tissue. All membrane-localized enzymes are coloured dark green in the image. First, dihydroxyacetone phosphate (or glycerone phosphate) from glycolysis is used by the cytosolic enzyme glycerol-3-phosphate dehydrogenase [NAD(+)] to synthesize sn-glycerol 3-phosphate. Second, the mitochondrial outer membrane enzyme glycerol-3-phosphate acyltransferase esterifies an acyl-group to the sn-1 position of sn-glycerol 3-phosphate to form 1-acyl-sn-glycerol 3-phosphate (lysophosphatidic acid or LPA). The next three steps are localized to the endoplasmic reticulum membrane. The enzyme 1-acyl-sn-glycerol-3-phosphate acyltransferase converts LPA into phosphatidic acid (1,2-diacyl-sn-glycerol 3-phosphate) by esterifying an acyl-group to the sn-2 position of the glycerol backbone. Next, magnesium-dependent phosphatidate phosphatase catalyzes the conversion of phosphatidic acid into diacylglycerol. Last, the enzyme diacylglycerol O-acyltransferase synthesizes triacylglycerol from diacylglycerol and a fatty acyl-CoA.

Steps
1. NADH + Dihydroxyacetone phosphate + Hydrogen Ion => NAD + Glycerol 3-phosphate; catalysed by Glycerol-3-phosphate dehydrogenase [NAD(+)], cytoplasmic (Gpd1)
2. Octanoyl-CoA + Glycerol 3-phosphate => Coenzyme A + LPA(8:0/0:0); catalysed by Glycerol-3-phosphate acyltransferase 1, mitochondrial (Gpam)
3. Transport: LPA(8:0/0:0) [Mitochondrial Outer Membrane] => LPA(8:0/0:0) [Endoplasmic Reticulum Membrane]
4. LPA(8:0/0:0) + Isopentadecanoyl-CoA => Coenzyme A + PA(8:0/i-15:0); catalysed by 1-acyl-sn-glycerol-3-phosphate acyltransferase beta (Agpat2)
5. Water + PA(8:0/i-15:0) => DG(8:0/i-15:0/0:0) + Phosphate; catalysed by Phosphatidate phosphatase LPIN1 (Lpin1)
6. DG(8:0/i-15:0/0:0) + Isoheneicosanoyl-CoA => Coenzyme A + TG(8:0/i-15:0/i-21:0); catalysed by Diacylglycerol O-acyltransferase 1 (Dgat1)

Linked pathways
Glycolysis via Dihydroxyacetone phosphate

Proteins
Diacylglycerol O-acyltransferase 1 (Dgat1, Q9Z2A7); Glycerol-3-phosphate acyltransferase 1, mitochondrial (Gpam, Q61586); Phosphatidate phosphatase LPIN1 (Lpin1, Q91ZP3); 1-acyl-sn-glycerol-3-phosphate acyltransferase beta (Agpat2, Q8K3K7); Glycerol-3-phosphate dehydrogenase [NAD(+)], cytoplasmic (Gpd1, P13707)

Metabolites
Coenzyme A; DG(8:0/i-15:0/0:0); Dihydroxyacetone phosphate; Glycerol 3-phosphate; Hydrogen Ion; Isoheneicosanoyl-CoA; Isopentadecanoyl-CoA; LPA(8:0/0:0); NAD; NADH; Octanoyl-CoA; PA(8:0/i-15:0); Phosphate; TG(8:0/i-15:0/i-21:0); Water

References
PMID 8944226, PMID 3027100, PMID 3755721, PMID 3015943, PMID 11792863, PMID 11138012, PMID 16141072

Pathway: De Novo Triacylglycerol Biosynthesis TG(8:0/i-15:0/i-21:0) (SMP0103016, PW104056)